A KEGG organism pathway
Organism: Pseudomonas sp. ML2-2023-3 (Prokaryotes > Bacteria > other Gammaproteobacteria > Pseudomonas)
Genes are placed on KEGG's reference pathway by orthology. The organism may not use every step.
Only part of this genome's gene assignments is listed here.

Reaction sequence 1 (genes listed for only part of it)
1) Palmitoyl-CoA => trans-Hexadec-2-enoyl-CoA. Reaction R01279.
2) trans-Hexadec-2-enoyl-CoA <=> (S)-3-Hydroxyhexadecanoyl-CoA. (S)-3-Hydroxyhexadecanoyl-CoA <=> trans-Hexadec-2-enoyl-CoA + H2O (R04738, EC 4.2.1.17). Catalysed by 3-hydroxyacyl-CoA dehydrogenase / enoyl-CoA hydratase / 3-hydroxybutyryl-CoA epimerase / enoyl-CoA isomerase: fadB (V6P94_10360).
3) (S)-3-Hydroxyhexadecanoyl-CoA <=> 3-Oxopalmitoyl-CoA. (S)-3-Hydroxyhexadecanoyl-CoA + NAD+ <=> 3-Oxopalmitoyl-CoA + NADH + H+ (R04737, EC 1.1.1.35). Catalysed by 3-hydroxyacyl-CoA dehydrogenase / enoyl-CoA hydratase / 3-hydroxybutyryl-CoA epimerase / enoyl-CoA isomerase: fadB.
4) 3-Oxopalmitoyl-CoA <=> Tetradecanoyl-CoA + Acetyl-CoA. Reaction R03991.
5) Tetradecanoyl-CoA => trans-Tetradec-2-enoyl-CoA. Reaction R03990.
6) trans-Tetradec-2-enoyl-CoA <=> (S)-3-Hydroxytetradecanoyl-CoA. (S)-3-Hydroxytetradecanoyl-CoA <=> trans-Tetradec-2-enoyl-CoA + H2O (R04740, EC 4.2.1.17). Catalysed by 3-hydroxyacyl-CoA dehydrogenase / enoyl-CoA hydratase / 3-hydroxybutyryl-CoA epimerase / enoyl-CoA isomerase: fadB.
7) (S)-3-Hydroxytetradecanoyl-CoA <=> 3-Oxotetradecanoyl-CoA. (S)-3-Hydroxytetradecanoyl-CoA + NAD+ <=> 3-Oxotetradecanoyl-CoA + NADH (R04739, EC 1.1.1.35). Catalysed by 3-hydroxyacyl-CoA dehydrogenase / enoyl-CoA hydratase / 3-hydroxybutyryl-CoA epimerase / enoyl-CoA isomerase: fadB.
8) 3-Oxotetradecanoyl-CoA <=> Lauroyl-CoA + Acetyl-CoA. Reaction R03858.
9) Lauroyl-CoA => 2-trans-Dodecenoyl-CoA. Reaction R03857.
10) 2-trans-Dodecenoyl-CoA <=> (S)-3-Hydroxydodecanoyl-CoA. (S)-3-Hydroxydodecanoyl-CoA <=> 2-trans-Dodecenoyl-CoA + H2O (R04170, EC 4.2.1.17). Catalysed by 3-hydroxyacyl-CoA dehydrogenase / enoyl-CoA hydratase / 3-hydroxybutyryl-CoA epimerase / enoyl-CoA isomerase: fadB.
11) (S)-3-Hydroxydodecanoyl-CoA <=> 3-Oxododecanoyl-CoA. (S)-3-Hydroxydodecanoyl-CoA + NAD+ <=> 3-Oxododecanoyl-CoA + NADH + H+ (R04741, EC 1.1.1.35). Catalysed by 3-hydroxyacyl-CoA dehydrogenase / enoyl-CoA hydratase / 3-hydroxybutyryl-CoA epimerase / enoyl-CoA isomerase: fadB.
12) 3-Oxododecanoyl-CoA <=> Decanoyl-CoA + Acetyl-CoA. Reaction R04742.
13) Decanoyl-CoA => trans-Dec-2-enoyl-CoA. Reaction R04754.
14) trans-Dec-2-enoyl-CoA <=> (S)-Hydroxydecanoyl-CoA. (S)-Hydroxydecanoyl-CoA <=> trans-Dec-2-enoyl-CoA + H2O (R04744, EC 4.2.1.17). Catalysed by 3-hydroxyacyl-CoA dehydrogenase / enoyl-CoA hydratase / 3-hydroxybutyryl-CoA epimerase / enoyl-CoA isomerase: fadB.
15) (S)-Hydroxydecanoyl-CoA <=> 3-Oxodecanoyl-CoA. Reaction R04743.
16) 3-Oxodecanoyl-CoA <=> Octanoyl-CoA + Acetyl-CoA. Reaction R03778.
17) Octanoyl-CoA => trans-Oct-2-enoyl-CoA. Reaction R03777.
18) trans-Oct-2-enoyl-CoA <=> (S)-3-Hydroxyoctanoyl-CoA. (S)-3-Hydroxyoctanoyl-CoA <=> trans-Oct-2-enoyl-CoA + H2O (R04746, EC 4.2.1.17). Catalysed by 3-hydroxyacyl-CoA dehydrogenase / enoyl-CoA hydratase / 3-hydroxybutyryl-CoA epimerase / enoyl-CoA isomerase: fadB.
19) (S)-3-Hydroxyoctanoyl-CoA <=> 3-Oxooctanoyl-CoA. (S)-3-Hydroxyoctanoyl-CoA + NAD+ <=> 3-Oxooctanoyl-CoA + NADH + H+ (R04745, EC 1.1.1.35). Catalysed by 3-hydroxyacyl-CoA dehydrogenase / enoyl-CoA hydratase / 3-hydroxybutyryl-CoA epimerase / enoyl-CoA isomerase: fadB.
20) 3-Oxooctanoyl-CoA <=> Hexanoyl-CoA + Acetyl-CoA. Reaction R04747.
21) Hexanoyl-CoA => trans-Hex-2-enoyl-CoA. Reaction R04751.
22) trans-Hex-2-enoyl-CoA <=> (S)-Hydroxyhexanoyl-CoA. (S)-Hydroxyhexanoyl-CoA <=> trans-Hex-2-enoyl-CoA + H2O (R04749, EC 4.2.1.17). Catalysed by 3-hydroxyacyl-CoA dehydrogenase / enoyl-CoA hydratase / 3-hydroxybutyryl-CoA epimerase / enoyl-CoA isomerase: fadB.
23) (S)-Hydroxyhexanoyl-CoA <=> 3-Oxohexanoyl-CoA. (S)-Hydroxyhexanoyl-CoA + NAD+ <=> 3-Oxohexanoyl-CoA + NADH + H+ (R04748, EC 1.1.1.35). Catalysed by 3-hydroxyacyl-CoA dehydrogenase / enoyl-CoA hydratase / 3-hydroxybutyryl-CoA epimerase / enoyl-CoA isomerase: fadB.
24) 3-Oxohexanoyl-CoA <=> Butanoyl-CoA + Acetyl-CoA. Acetyl-CoA + Butanoyl-CoA <=> CoA + 3-Oxohexanoyl-CoA (R01177, EC 2.3.1.9). Catalysed by acetyl-CoA C-acetyltransferase: V6P94_23820.
25) Butanoyl-CoA => Crotonoyl-CoA. Reaction R01175.
26) Crotonoyl-CoA <=> (S)-3-Hydroxybutanoyl-CoA. (S)-3-Hydroxybutanoyl-CoA <=> Crotonoyl-CoA + H2O (R03026, EC 4.2.1.17). Catalysed by 3-hydroxyacyl-CoA dehydrogenase / enoyl-CoA hydratase / 3-hydroxybutyryl-CoA epimerase / enoyl-CoA isomerase: fadB.
27) (S)-3-Hydroxybutanoyl-CoA <=> Acetoacetyl-CoA. (S)-3-Hydroxybutanoyl-CoA + NAD+ <=> Acetoacetyl-CoA + NADH + H+ (R01975, EC 1.1.1.35). Catalysed by 3-hydroxyacyl-CoA dehydrogenase / enoyl-CoA hydratase / 3-hydroxybutyryl-CoA epimerase / enoyl-CoA isomerase: fadB.
28) Acetoacetyl-CoA <=> Acetyl-CoA. 2 Acetyl-CoA <=> CoA + Acetoacetyl-CoA (R00238, EC 2.3.1.9). Catalysed by acetyl-CoA C-acetyltransferase: V6P94_23820.

Further reactions
- Hexadecanoic acid <=> Palmitoyl-CoA. ATP + Hexadecanoic acid + CoA <=> AMP + Palmitoyl-CoA + Diphosphate (R01280, EC 6.2.1.3). Catalysed by long-chain-fatty-acid---CoA ligase: fadD1 (V6P94_21630), fadD2 (V6P94_21635).
- (S)-3-Hydroxybutanoyl-CoA <=> (R)-3-Hydroxybutanoyl-CoA (R03276, EC 5.1.2.3). Catalysed by 3-hydroxyacyl-CoA dehydrogenase / enoyl-CoA hydratase / 3-hydroxybutyryl-CoA epimerase / enoyl-CoA isomerase: fadB.
- cis,cis-3,6-Dodecadienoyl-CoA <=> trans,cis-Lauro-2,6-dienoyl-CoA (R04756, EC 5.3.3.8). Catalysed by 3-hydroxyacyl-CoA dehydrogenase / enoyl-CoA hydratase / 3-hydroxybutyryl-CoA epimerase / enoyl-CoA isomerase: fadB.

The pathway described above: Fatty acid degradation - Pseudomonas sp. ML2-2023-3
KEGG pathway psml00071
Class: Metabolism > Lipid metabolism

Modules complete in this genome
- beta-Oxidation, acyl-CoA synthesis (M00086)
- beta-Oxidation (M00087)
